Organism: Caenorhabditis elegans
Category: Metabolite Pathway / Metabolic

## Description
A triglyceride (TG, triacylglycerol, TAG, or triacylglyceride) is an ester derived from glycerol and three fatty acids. Triglycerides are the main constituents of body fat in humans and other animals, as well as vegetable fat (Wikipedia). De novo biosynthesis of triglycerides is also known as the phosphatidic acid pathway. All membrane-localized enzymes are coloured dark green in the image. First, dihydroxyacetone phosphate (or glycerone phosphate) from glycolysis is used by the cytoplasmic enzyme glycerol-3-phosphate dehydrogenase [NAD(+)] to synthesize sn-glycerol 3-phosphate. Second, the mitochondrial outer membrane enzyme glycerol-3-phosphate acyltransferase esterifies an acyl-group to the sn-1 position of sn-glycerol 3-phosphate to form 1-acyl-sn-glycerol 3-phosphate (lysophosphatidic acid or LPA). The next three steps are localized to the endoplasmic reticulum membrane. The enzyme 1-acyl-sn-glycerol-3-phosphate acyltransferase converts LPA into phosphatidic acid (1,2-diacyl-sn-glycerol 3-phosphate) by esterifying an acyl-group to the sn-2 position of the glycerol backbone. Next, phosphatidate phosphatase catalyzes the conversion of phosphatidic acid into diacylglycerol. Last, the enzyme diacylglycerol O-acyltransferase synthesizes triacylglycerol from diacylglycerol and a fatty acyl-CoA.

## Steps
1. NADH + Dihydroxyacetone phosphate + Hydrogen Ion => NAD + Glycerol 3-phosphate; catalyst: Glycerol-3-phosphate dehydrogenase [NAD(+)], cytoplasmic (gpdh-2)
2. Isopentadecanoyl-CoA + Glycerol 3-phosphate => Coenzyme A + LPA(i-15:0/0:0); catalyst: Probable glycerol-3-phosphate acyltransferase, mitochondrial (acl-6)
3. Transport: LPA(i-15:0/0:0) [Mitochondrial Outer Membrane] => LPA(i-15:0/0:0) [Endoplasmic Reticulum Membrane]
4. LPA(i-15:0/0:0) + Isopentadecanoyl-CoA => Coenzyme A + PA(i-15:0/i-15:0); catalyst: Putative 1-acyl-sn-glycerol-3-phosphate acyltransferase acl-1 (acl-1)
5. Water + PA(i-15:0/i-15:0) => DG(i-15:0/i-15:0/0:0) + Phosphate; catalyst: LiPIN (Mammalian lipodystrophy associated) homolog (lpin-1)
6. DG(i-15:0/i-15:0/0:0) + Dihomo-gamma-Linolenoyl-CoA => Coenzyme A + TG(i-15:0/i-15:0/20:3(8Z,11Z,14Z)); catalyst: O-acyltransferase (mboa-2)

## Linked pathways
Glycolysis via Dihydroxyacetone phosphate

## Proteins
Probable glycerol-3-phosphate dehydrogenase 2 (gpdh-2, P34517); O-acyltransferase (mboa-2, Q9NCE1); LiPIN (Mammalian lipodystrophy associated) homolog (lpin-1, Q9XXT5); Putative 1-acyl-sn-glycerol-3-phosphate acyltransferase acl-1 (acl-1, Q93841); Probable glycerol-3-phosphate acyltransferase, mitochondrial (acl-6, Q22949)

## Metabolites
Coenzyme A; DG(i-15:0/i-15:0/0:0); Dihomo-gamma-Linolenoyl-CoA; Dihydroxyacetone phosphate; Glycerol 3-phosphate; Hydrogen Ion; Isopentadecanoyl-CoA; LPA(i-15:0/0:0); NAD; NADH; PA(i-15:0/i-15:0); Phosphate; TG(i-15:0/i-15:0/20:3(8Z,11Z,14Z)); Water

## References
PMID 8944226, PMID 28978773, PMID 26121959, PMID 7906398, PMID 9851916, PMID 11171173

Pathway: De Novo Triacylglycerol Biosynthesis TG(i-15:0/i-15:0/20:3(8Z,11Z,14Z)) (SMP0085600, PW086619)